Cardiolipin Biosynthesis CL(i-13:0/16:0/i-22:0/a-25:0) (SMP0235631)

Organism: Homo sapiens
Category: Metabolite Pathway / Metabolic

Summary:
Cardiolipin (CL) is an important component of the inner mitochondrial membrane where it constitutes about 20% of the total lipid composition. It is essential for the optimal function of numerous enzymes that are involved in mitochondrial energy metabolism (Wikipedia). Cardiolipin biosynthesis occurs mainly in the mitochondria, but there also exists an alternative synthesis route for CDP-diacylglycerol that takes place in the endoplasmic reticulum. This second route may supplement this pathway. All membrane-localized enzymes are coloured dark green in the image. First, dihydroxyacetone phosphate (or glycerone phosphate) from glycolysis is used by the cytosolic enzyme glycerol-3-phosphate dehydrogenase [NAD(+)] to synthesize sn-glycerol 3-phosphate. Second, the mitochondrial outer membrane enzyme glycerol-3-phosphate acyltransferase esterifies an acyl-group to the sn-1 position of sn-glycerol 3-phosphate to form 1-acyl-sn-glycerol 3-phosphate (lysophosphatidic acid or LPA). Third, the enzyme 1-acyl-sn-glycerol-3-phosphate acyltransferase converts LPA into phosphatidic acid (PA or 1,2-diacyl-sn-glycerol 3-phosphate) by esterifying an acyl-group to the sn-2 position of the glycerol backbone. PA is then transferred to the inner mitochondrial membrane to continue cardiolipin synthesis. Fourth, magnesium-dependent phosphatidate cytidylyltransferase catalyzes the conversion of PA into CDP-diacylglycerol. Fifth, CDP-diacylglycerol--glycerol-3-phosphate 3-phosphatidyltransferase synthesizes phosphatidylglycerophosphate (PGP). Sixth, phosphatidylglycerophosphatase and protein-tyrosine phosphatase dephosphorylates PGP to form phosphatidylglycerol (PG). Last, cardiolipin synthase catalyzes the synthesis of cardiolipin by transferring a phosphatidyl group from a second CDP-diacylglycerol to PG. It requires a divalent metal cation cofactor.

Reactions among these elements:
1. Dihydroxyacetone phosphate + NADH => Glycerol 3-phosphate + NAD; catalyst: Glycerol-3-phosphate dehydrogenase [NAD(+)], cytoplasmic (GPD1)
2. Isotridecanoyl-CoA + Glycerol 3-phosphate => Coenzyme A + LysoPA(i-13:0/0:0); catalyst: Glycerol-3-phosphate acyltransferase (GPAM)

Proteins:
Glycerol-3-phosphate dehydrogenase [NAD(+)], cytoplasmic (GPD1, P21695); 1-Acyl-sn-glycerol-3-phosphate acyltransferase epsilon (AGPAT5, Q9NUQ2); Phosphatidate cytidylyltransferase 2 (CDS2, O95674); CDP-diacylglycerol--glycerol-3-phosphate 3-phosphatidyltransferase, mitochondrial (PGS1, Q32NB8); Phosphatidylglycerophosphatase and protein-tyrosine phosphatase 1 (PTPMT1, Q8WUK0); Cardiolipin synthase (CRLS1, Q9UJA2); Glycerol-3-phosphate acyltransferase

Genes in the diagram:
GPAM

Metabolites:
CDP-DG(i-22:0/a-25:0); Coenzyme A; Cytidine monophosphate; Cytidine triphosphate; Dihydroxyacetone phosphate; Glycerol 3-phosphate; Hydrogen Ion; Isotridecanoyl-CoA; LysoPA(i-13:0/0:0); NAD; NADH; PG(16:0/16:0); Phosphate; Pyrophosphate; Water

References:
PMID 16678169, PMID 21173190, PMID 22409430, PMID 16460752, PMID 24549054, PMID 7772607, PMID 14702039, PMID 17974005